Pathway: O-Antigen nucleotide sugar biosynthesis - Rhodopseudomonas sp. P1
KEGG pathway rhoe00541
Organism: Rhodopseudomonas sp. P1 (Prokaryotes > Bacteria > Alphaproteobacteria > Rhodopseudomonas)
The steps and any description are KEGG's general ones. This genome's genes are matched to them by orthology.
Only part of this genome's gene assignments is listed here.
Class: Metabolism > Glycan biosynthesis and metabolism

ADP-LDmanHep biosynthesis, sedoheptulose-7P => ADP-LDmanHep (module M00064, complete in this genome):
(1) Sedoheptulose 7-phosphate => D-glycero-beta-D-manno-Heptose 7-phosphate. Reaction R05645.
(2) D-glycero-beta-D-manno-Heptose 7-phosphate => D-glycero-beta-D-manno-Heptose 1,7-bisphosphate. ATP + D-glycero-beta-D-manno-Heptose 7-phosphate <=> ADP + D-glycero-beta-D-manno-Heptose 1,7-bisphosphate (R05646, EC 2.7.1.167). Catalysed by D-beta-D-heptose 7-phosphate kinase / D-beta-D-heptose 1-phosphate adenosyltransferase: rfaE1 (LRC39_20355).
(3) D-glycero-beta-D-manno-Heptose 1,7-bisphosphate => D-glycero-beta-D-manno-Heptose 1-phosphate. Reaction R05647.
(4) D-glycero-beta-D-manno-Heptose 1-phosphate => ADP-D-glycero-beta-D-manno-heptose. ATP + D-glycero-beta-D-manno-Heptose 1-phosphate <=> Diphosphate + ADP-D-glycero-beta-D-manno-heptose (R05644, EC 2.7.7.70). Catalysed by D-beta-D-heptose 7-phosphate kinase / D-beta-D-heptose 1-phosphate adenosyltransferase: rfaE1.
(5) ADP-D-glycero-beta-D-manno-heptose <=> ADP-L-glycero-beta-D-manno-heptose (R05176, EC 5.1.3.20). Catalysed by ADP-L-glycero-D-manno-heptose 6-epimerase: rfaD (LRC39_20360).

dTDP-L-Rha biosynthesis, Glc-1P => dTDP-L-Rha (module M00793, complete in this genome):
(1) D-Glucose 1-phosphate => dTDP-glucose. Reaction R02328.
(2) dTDP-glucose => dTDP-4-oxo-6-deoxy-D-glucose. Reaction R06513.
(3) dTDP-4-oxo-6-deoxy-D-glucose <=> dTDP-4-dehydro-beta-L-rhamnose (R06514, EC 5.1.3.13). Catalysed by dTDP-4-dehydrorhamnose 3,5-epimerase: rfbC (LRC39_00585).
(4) dTDP-4-dehydro-beta-L-rhamnose => dTDP-L-rhamnose. dTDP-L-rhamnose + NADP+ <=> dTDP-4-dehydro-beta-L-rhamnose + NADPH + H+ (R02777, EC 1.1.1.133). Catalysed by dTDP-4-dehydrorhamnose reductase: rfbD (LRC39_00590).

CDP-Abe biosynthesis, Glc-1P => CDP-Abe (module M01030, partly present):
(1) D-Glucose 1-phosphate <=> CDP-glucose. CTP + D-Glucose 1-phosphate <=> Diphosphate + CDP-glucose (R00956, EC 2.7.7.33). Catalysed by glucose-1-phosphate cytidylyltransferase: rfbF (LRC39_20690).
(2) CDP-glucose => CDP-4-dehydro-6-deoxy-D-glucose. CDP-glucose <=> CDP-4-dehydro-6-deoxy-D-glucose + H2O (R02426, EC 4.2.1.45). Catalysed by CDP-glucose 4,6-dehydratase: rfbG (LRC39_20685).
(3) CDP-4-dehydro-6-deoxy-D-glucose => CDP-4-dehydro-3,6-dideoxy-D-glucose. CDP-4-dehydro-3,6-dideoxy-D-glucose + NAD+ + H2O <=> CDP-4-dehydro-6-deoxy-D-glucose + NADH + H+ (R03391, EC 1.17.1.1). Catalysed by CDP-4-dehydro-6-deoxyglucose reductase, E1: rfbH (LRC39_20680). Alternatively: CDP-4-dehydro-3,6-dideoxy-D-glucose + NADP+ + H2O <=> CDP-4-dehydro-6-deoxy-D-glucose + NADPH + H+ (R03392, EC 1.17.1.1). Catalysed by CDP-4-dehydro-6-deoxyglucose reductase, E1: rfbH.
(4) CDP-4-dehydro-3,6-dideoxy-D-glucose => CDP-abequose. Reaction R08711.

Further reactions:
D-Arabinose 5-phosphate => 3-Deoxy-D-manno-octulosonate 8-phosphate. 3-Deoxy-D-manno-octulosonate 8-phosphate + Orthophosphate <=> Phosphoenolpyruvate + D-Arabinose 5-phosphate + H2O (R03254, EC 2.5.1.55). Catalysed by 2-dehydro-3-deoxyphosphooctonate aldolase (KDO 8-P synthase): kdsA (LRC39_14500).
D-Glucose 1-phosphate <=> UDP-glucose. UTP + D-Glucose 1-phosphate <=> Diphosphate + UDP-glucose (R00289, EC 2.7.7.9). Catalysed by UTP--glucose-1-phosphate uridylyltransferase: galU (LRC39_04685).
N-Acetyl-alpha-D-glucosamine 1-phosphate => UDP-N-acetyl-alpha-D-glucosamine. UTP + N-Acetyl-alpha-D-glucosamine 1-phosphate <=> Diphosphate + UDP-N-acetyl-alpha-D-glucosamine (R00416, EC 2.7.7.23). Catalysed by bifunctional UDP-N-acetylglucosamine pyrophosphorylase / glucosamine-1-phosphate N-acetyltransferase: glmU (LRC39_13355).

Modules complete in this genome:
ADP-LDmanHep biosynthesis, sedoheptulose-7P => ADP-LDmanHep (M00064)
dTDP-L-Rha biosynthesis, Glc-1P => dTDP-L-Rha (M00793)
